A KEGG organism pathway
Organism: Semicossyphus pulcher (California sheephead) (Eukaryotes > Animals > Fishes > other Teleostei)
Genes are placed on KEGG's reference pathway by orthology. The organism may not use every step.

Reaction sequence 1
1) Acetyl-[acyl-carrier protein] + Malonyl-[acyl-carrier protein] => Acetoacetyl-[acp]. Acetyl-[acyl-carrier protein] + Malonyl-[acyl-carrier protein] <=> Acetoacetyl-[acp] + CO2 + Acyl-carrier protein (R04355, EC 2.3.1.179, 2.3.1.85). Catalysed by fatty acid synthase, animal type: fasn (138593214); 3-oxoacyl-[acyl-carrier-protein] synthase II: oxsm (138609187).
2) Acetoacetyl-[acp] => (3R)-3-Hydroxybutanoyl-[acyl-carrier protein]. (3R)-3-Hydroxybutanoyl-[acyl-carrier protein] + NADP+ <=> Acetoacetyl-[acp] + NADPH + H+ (R04533, EC 2.3.1.85, 1.1.1.-). Catalysed by fatty acid synthase, animal type: fasn; carbonyl reductase 4 / 3-oxoacyl-[acyl-carrier protein] reductase beta subunit: cbr4 (138607858).
3) (3R)-3-Hydroxybutanoyl-[acyl-carrier protein] => But-2-enoyl-[acyl-carrier protein]. (3R)-3-Hydroxybutanoyl-[acyl-carrier protein] <=> But-2-enoyl-[acyl-carrier protein] + H2O (R04428, EC 2.3.1.85). Catalysed by fatty acid synthase, animal type: fasn.
4) But-2-enoyl-[acyl-carrier protein] => Butyryl-[acp]. Butyryl-[acp] + NADP+ <=> But-2-enoyl-[acyl-carrier protein] + NADPH + H+ (R04430, EC 2.3.1.85, 1.3.1.-). Catalysed by fatty acid synthase, animal type: fasn; mitochondrial enoyl-[acyl-carrier protein] reductase / trans-2-enoyl-CoA reductase: mecr (138583780).
5) Butyryl-[acp] + Malonyl-[acyl-carrier protein] => 3-Oxohexanoyl-[acp]. Butyryl-[acp] + Malonyl-[acyl-carrier protein] <=> 3-Oxohexanoyl-[acp] + CO2 + Acyl-carrier protein (R04952, EC 2.3.1.179, 2.3.1.85). Catalysed by fatty acid synthase, animal type: fasn; 3-oxoacyl-[acyl-carrier-protein] synthase II: oxsm.
6) 3-Oxohexanoyl-[acp] => (3R)-3-Hydroxyhexanoyl-[acyl-carrier protein]. (3R)-3-Hydroxyhexanoyl-[acyl-carrier protein] + NADP+ <=> 3-Oxohexanoyl-[acp] + NADPH + H+ (R04953, EC 2.3.1.85, 1.1.1.-). Catalysed by fatty acid synthase, animal type: fasn; carbonyl reductase 4 / 3-oxoacyl-[acyl-carrier protein] reductase beta subunit: cbr4.
7) (3R)-3-Hydroxyhexanoyl-[acyl-carrier protein] => trans-Hex-2-enoyl-[acp]. (3R)-3-Hydroxyhexanoyl-[acyl-carrier protein] <=> trans-Hex-2-enoyl-[acp] + H2O (R04954, EC 2.3.1.85). Catalysed by fatty acid synthase, animal type: fasn.
8) trans-Hex-2-enoyl-[acp] => Hexanoyl-[acp]. Hexanoyl-[acp] + NADP+ <=> trans-Hex-2-enoyl-[acp] + NADPH + H+ (R04956, EC 2.3.1.85, 1.3.1.-). Catalysed by fatty acid synthase, animal type: fasn; mitochondrial enoyl-[acyl-carrier protein] reductase / trans-2-enoyl-CoA reductase: mecr.
9) Hexanoyl-[acp] + Malonyl-[acyl-carrier protein] => 3-Oxooctanoyl-[acp]. Hexanoyl-[acp] + Malonyl-[acyl-carrier protein] <=> 3-Oxooctanoyl-[acp] + CO2 + Acyl-carrier protein (R04957, EC 2.3.1.179, 2.3.1.85). Catalysed by fatty acid synthase, animal type: fasn; 3-oxoacyl-[acyl-carrier-protein] synthase II: oxsm.
10) 3-Oxooctanoyl-[acp] => (3R)-3-Hydroxyoctanoyl-[acyl-carrier protein]. (3R)-3-Hydroxyoctanoyl-[acyl-carrier protein] + NADP+ <=> 3-Oxooctanoyl-[acp] + NADPH + H+ (R04536, EC 2.3.1.85, 1.1.1.-). Catalysed by fatty acid synthase, animal type: fasn; carbonyl reductase 4 / 3-oxoacyl-[acyl-carrier protein] reductase beta subunit: cbr4.
11) (3R)-3-Hydroxyoctanoyl-[acyl-carrier protein] => trans-Oct-2-enoyl-[acp]. (3R)-3-Hydroxyoctanoyl-[acyl-carrier protein] <=> trans-Oct-2-enoyl-[acp] + H2O (R04537, EC 2.3.1.85). Catalysed by fatty acid synthase, animal type: fasn.
12) trans-Oct-2-enoyl-[acp] => Octanoyl-[acp]. Octanoyl-[acp] + NADP+ <=> trans-Oct-2-enoyl-[acp] + NADPH + H+ (R04959, EC 2.3.1.85, 1.3.1.-). Catalysed by fatty acid synthase, animal type: fasn; mitochondrial enoyl-[acyl-carrier protein] reductase / trans-2-enoyl-CoA reductase: mecr.
13) Octanoyl-[acp] + Malonyl-[acyl-carrier protein] => 3-Oxodecanoyl-[acp]. Octanoyl-[acp] + Malonyl-[acyl-carrier protein] <=> 3-Oxodecanoyl-[acp] + CO2 + Acyl-carrier protein (R04960, EC 2.3.1.179, 2.3.1.85). Catalysed by fatty acid synthase, animal type: fasn; 3-oxoacyl-[acyl-carrier-protein] synthase II: oxsm.
14) 3-Oxodecanoyl-[acp] => (3R)-3-Hydroxydecanoyl-[acyl-carrier protein]. (3R)-3-Hydroxydecanoyl-[acyl-carrier protein] + NADP+ <=> 3-Oxodecanoyl-[acp] + NADPH (R04534, EC 2.3.1.85, 1.1.1.-). Catalysed by fatty acid synthase, animal type: fasn; carbonyl reductase 4 / 3-oxoacyl-[acyl-carrier protein] reductase beta subunit: cbr4.
15) (3R)-3-Hydroxydecanoyl-[acyl-carrier protein] => trans-Dec-2-enoyl-[acp]. (3R)-3-Hydroxydecanoyl-[acyl-carrier protein] <=> trans-Dec-2-enoyl-[acp] + H2O (R04535, EC 2.3.1.85). Catalysed by fatty acid synthase, animal type: fasn.
16) trans-Dec-2-enoyl-[acp] => Decanoyl-[acp]. Decanoyl-[acp] + NADP+ <=> trans-Dec-2-enoyl-[acp] + NADPH + H+ (R04962, EC 2.3.1.85, 1.3.1.-). Catalysed by fatty acid synthase, animal type: fasn; mitochondrial enoyl-[acyl-carrier protein] reductase / trans-2-enoyl-CoA reductase: mecr.
17) Decanoyl-[acp] + Malonyl-[acyl-carrier protein] => 3-Oxododecanoyl-[acp]. Decanoyl-[acp] + Malonyl-[acyl-carrier protein] <=> 3-Oxododecanoyl-[acp] + CO2 + Acyl-carrier protein (R04963, EC 2.3.1.179, 2.3.1.85). Catalysed by fatty acid synthase, animal type: fasn; 3-oxoacyl-[acyl-carrier-protein] synthase II: oxsm.
18) 3-Oxododecanoyl-[acp] => (3R)-3-Hydroxydodecanoyl-[acyl-carrier protein]. (3R)-3-Hydroxydodecanoyl-[acyl-carrier protein] + NADP+ <=> 3-Oxododecanoyl-[acp] + NADPH + H+ (R04964, EC 2.3.1.85, 1.1.1.-). Catalysed by fatty acid synthase, animal type: fasn; carbonyl reductase 4 / 3-oxoacyl-[acyl-carrier protein] reductase beta subunit: cbr4.
19) (3R)-3-Hydroxydodecanoyl-[acyl-carrier protein] => trans-Dodec-2-enoyl-[acp]. (3R)-3-Hydroxydodecanoyl-[acyl-carrier protein] <=> trans-Dodec-2-enoyl-[acp] + H2O (R04965, EC 2.3.1.85). Catalysed by fatty acid synthase, animal type: fasn.
20) trans-Dodec-2-enoyl-[acp] => Dodecanoyl-[acyl-carrier protein]. Dodecanoyl-[acyl-carrier protein] + NADP+ <=> trans-Dodec-2-enoyl-[acp] + NADPH + H+ (R04725, EC 2.3.1.85, 1.3.1.-). Catalysed by fatty acid synthase, animal type: fasn; mitochondrial enoyl-[acyl-carrier protein] reductase / trans-2-enoyl-CoA reductase: mecr.
21) Dodecanoyl-[acyl-carrier protein] + Malonyl-[acyl-carrier protein] => 3-Oxotetradecanoyl-[acp]. Dodecanoyl-[acyl-carrier protein] + Malonyl-[acyl-carrier protein] <=> 3-Oxotetradecanoyl-[acp] + CO2 + Acyl-carrier protein (R04726, EC 2.3.1.179, 2.3.1.85). Catalysed by fatty acid synthase, animal type: fasn; 3-oxoacyl-[acyl-carrier-protein] synthase II: oxsm.
22) 3-Oxotetradecanoyl-[acp] => (3R)-3-Hydroxytetradecanoyl-[acyl-carrier protein]. (3R)-3-Hydroxytetradecanoyl-[acyl-carrier protein] + NADP+ <=> 3-Oxotetradecanoyl-[acp] + NADPH + H+ (R04566, EC 2.3.1.85, 1.1.1.-). Catalysed by fatty acid synthase, animal type: fasn; carbonyl reductase 4 / 3-oxoacyl-[acyl-carrier protein] reductase beta subunit: cbr4.
23) (3R)-3-Hydroxytetradecanoyl-[acyl-carrier protein] => trans-Tetradec-2-enoyl-[acp]. (3R)-3-Hydroxytetradecanoyl-[acyl-carrier protein] <=> trans-Tetradec-2-enoyl-[acp] + H2O (R04568, EC 2.3.1.85). Catalysed by fatty acid synthase, animal type: fasn.
24) trans-Tetradec-2-enoyl-[acp] => Tetradecanoyl-[acp]. Tetradecanoyl-[acp] + NADP+ <=> trans-Tetradec-2-enoyl-[acp] + NADPH + H+ (R04967, EC 2.3.1.85, 1.3.1.-). Catalysed by fatty acid synthase, animal type: fasn; mitochondrial enoyl-[acyl-carrier protein] reductase / trans-2-enoyl-CoA reductase: mecr.
25) Tetradecanoyl-[acp] + Malonyl-[acyl-carrier protein] => 3-Oxohexadecanoyl-[acp]. Tetradecanoyl-[acp] + Malonyl-[acyl-carrier protein] <=> 3-Oxohexadecanoyl-[acp] + CO2 + Acyl-carrier protein (R04968, EC 2.3.1.179, 2.3.1.85). Catalysed by fatty acid synthase, animal type: fasn; 3-oxoacyl-[acyl-carrier-protein] synthase II: oxsm.
26) 3-Oxohexadecanoyl-[acp] => (3R)-3-Hydroxypalmitoyl-[acyl-carrier protein]. (3R)-3-Hydroxypalmitoyl-[acyl-carrier protein] + NADP+ <=> 3-Oxohexadecanoyl-[acp] + NADPH + H+ (R04543, EC 2.3.1.85, 1.1.1.-). Catalysed by fatty acid synthase, animal type: fasn; carbonyl reductase 4 / 3-oxoacyl-[acyl-carrier protein] reductase beta subunit: cbr4.
27) (3R)-3-Hydroxypalmitoyl-[acyl-carrier protein] => trans-Hexadec-2-enoyl-[acp]. (3R)-3-Hydroxypalmitoyl-[acyl-carrier protein] <=> trans-Hexadec-2-enoyl-[acp] + H2O (R04544, EC 2.3.1.85). Catalysed by fatty acid synthase, animal type: fasn.
28) trans-Hexadec-2-enoyl-[acp] => Hexadecanoyl-[acp]. Hexadecanoyl-[acp] + NADP+ <=> trans-Hexadec-2-enoyl-[acp] + NADPH + H+ (R04970, EC 2.3.1.85, 1.3.1.-). Catalysed by fatty acid synthase, animal type: fasn; mitochondrial enoyl-[acyl-carrier protein] reductase / trans-2-enoyl-CoA reductase: mecr.

Reaction sequence 2
1) Palmitoyl-CoA => trans-Hexadec-2-enoyl-CoA. Palmitoyl-CoA + FAD <=> trans-Hexadec-2-enoyl-CoA + FADH2 (R01279, EC 1.3.3.6, 1.3.8.7, 1.3.8.8, 1.3.8.9). Catalysed by acyl-CoA oxidase: acox1 (138594715), acox3 (138600654); acyl-CoA dehydrogenase: acadm (138612114); long-chain-acyl-CoA dehydrogenase: acadl (138603518); very long chain acyl-CoA dehydrogenase: acadvl (138600950).
2) trans-Hexadec-2-enoyl-CoA <=> (S)-3-Hydroxyhexadecanoyl-CoA. (S)-3-Hydroxyhexadecanoyl-CoA <=> trans-Hexadec-2-enoyl-CoA + H2O (R04738, EC 4.2.1.17). Catalysed by enoyl-CoA hydratase: echs1 (138588635); enoyl-CoA hydratase / 3-hydroxyacyl-CoA dehydrogenase / 3,2-trans-enoyl-CoA isomerase: ehhadh (138592708); enoyl-CoA hydratase / long-chain 3-hydroxyacyl-CoA dehydrogenase: hadhaa (138585099), hadhab (138591001).
3) (S)-3-Hydroxyhexadecanoyl-CoA <=> 3-Oxopalmitoyl-CoA. (S)-3-Hydroxyhexadecanoyl-CoA + NAD+ <=> 3-Oxopalmitoyl-CoA + NADH + H+ (R04737, EC 1.1.1.211, 1.1.1.35). Catalysed by 3-hydroxyacyl-CoA dehydrogenase: hadh (138594762); enoyl-CoA hydratase / 3-hydroxyacyl-CoA dehydrogenase / 3,2-trans-enoyl-CoA isomerase: ehhadh; enoyl-CoA hydratase / long-chain 3-hydroxyacyl-CoA dehydrogenase: hadhaa, hadhab.
4) 3-Oxopalmitoyl-CoA <=> Tetradecanoyl-CoA + Acetyl-CoA. Tetradecanoyl-CoA + Acetyl-CoA <=> CoA + 3-Oxopalmitoyl-CoA (R03991, EC 2.3.1.16). Catalysed by acetyl-CoA acyltransferase 2: acaa2 (138610402); acetyl-CoA acyltransferase: hadhb (138584485); acetyl-CoA acyltransferase 1: acaa1 (138594270).
5) Tetradecanoyl-CoA => trans-Tetradec-2-enoyl-CoA. Tetradecanoyl-CoA + FAD <=> trans-Tetradec-2-enoyl-CoA + FADH2 (R03990, EC 1.3.3.6, 1.3.8.7, 1.3.8.8, 1.3.8.9). Catalysed by acyl-CoA oxidase: acox1, acox3; acyl-CoA dehydrogenase: acadm; long-chain-acyl-CoA dehydrogenase: acadl; very long chain acyl-CoA dehydrogenase: acadvl.
6) trans-Tetradec-2-enoyl-CoA <=> (S)-3-Hydroxytetradecanoyl-CoA. (S)-3-Hydroxytetradecanoyl-CoA <=> trans-Tetradec-2-enoyl-CoA + H2O (R04740, EC 4.2.1.17). Catalysed by enoyl-CoA hydratase: echs1; enoyl-CoA hydratase / 3-hydroxyacyl-CoA dehydrogenase / 3,2-trans-enoyl-CoA isomerase: ehhadh; enoyl-CoA hydratase / long-chain 3-hydroxyacyl-CoA dehydrogenase: hadhaa, hadhab.
7) (S)-3-Hydroxytetradecanoyl-CoA <=> 3-Oxotetradecanoyl-CoA. (S)-3-Hydroxytetradecanoyl-CoA + NAD+ <=> 3-Oxotetradecanoyl-CoA + NADH (R04739, EC 1.1.1.211, 1.1.1.35). Catalysed by 3-hydroxyacyl-CoA dehydrogenase: hadh; enoyl-CoA hydratase / 3-hydroxyacyl-CoA dehydrogenase / 3,2-trans-enoyl-CoA isomerase: ehhadh; enoyl-CoA hydratase / long-chain 3-hydroxyacyl-CoA dehydrogenase: hadhaa, hadhab.
8) 3-Oxotetradecanoyl-CoA <=> Lauroyl-CoA + Acetyl-CoA. Lauroyl-CoA + Acetyl-CoA <=> CoA + 3-Oxotetradecanoyl-CoA (R03858, EC 2.3.1.16). Catalysed by acetyl-CoA acyltransferase 2: acaa2; acetyl-CoA acyltransferase: hadhb; acetyl-CoA acyltransferase 1: acaa1.
9) Lauroyl-CoA => 2-trans-Dodecenoyl-CoA. Lauroyl-CoA + FAD <=> 2-trans-Dodecenoyl-CoA + FADH2 (R03857, EC 1.3.3.6, 1.3.8.7, 1.3.8.8). Catalysed by acyl-CoA oxidase: acox1, acox3; acyl-CoA dehydrogenase: acadm; long-chain-acyl-CoA dehydrogenase: acadl.
10) 2-trans-Dodecenoyl-CoA <=> (S)-3-Hydroxydodecanoyl-CoA. (S)-3-Hydroxydodecanoyl-CoA <=> 2-trans-Dodecenoyl-CoA + H2O (R04170, EC 4.2.1.17). Catalysed by enoyl-CoA hydratase: echs1; enoyl-CoA hydratase / 3-hydroxyacyl-CoA dehydrogenase / 3,2-trans-enoyl-CoA isomerase: ehhadh; enoyl-CoA hydratase / long-chain 3-hydroxyacyl-CoA dehydrogenase: hadhaa, hadhab.
11) (S)-3-Hydroxydodecanoyl-CoA <=> 3-Oxododecanoyl-CoA. (S)-3-Hydroxydodecanoyl-CoA + NAD+ <=> 3-Oxododecanoyl-CoA + NADH + H+ (R04741, EC 1.1.1.211, 1.1.1.35). Catalysed by 3-hydroxyacyl-CoA dehydrogenase: hadh; enoyl-CoA hydratase / 3-hydroxyacyl-CoA dehydrogenase / 3,2-trans-enoyl-CoA isomerase: ehhadh; enoyl-CoA hydratase / long-chain 3-hydroxyacyl-CoA dehydrogenase: hadhaa, hadhab.
12) 3-Oxododecanoyl-CoA <=> Decanoyl-CoA + Acetyl-CoA. Decanoyl-CoA + Acetyl-CoA <=> CoA + 3-Oxododecanoyl-CoA (R04742, EC 2.3.1.16). Catalysed by acetyl-CoA acyltransferase 2: acaa2; acetyl-CoA acyltransferase: hadhb; acetyl-CoA acyltransferase 1: acaa1.
13) Decanoyl-CoA => trans-Dec-2-enoyl-CoA. Decanoyl-CoA + FAD <=> trans-Dec-2-enoyl-CoA + FADH2 (R04754, EC 1.3.3.6, 1.3.8.7, 1.3.8.8). Catalysed by acyl-CoA oxidase: acox1, acox3; acyl-CoA dehydrogenase: acadm; long-chain-acyl-CoA dehydrogenase: acadl.
14) trans-Dec-2-enoyl-CoA <=> (S)-Hydroxydecanoyl-CoA. (S)-Hydroxydecanoyl-CoA <=> trans-Dec-2-enoyl-CoA + H2O (R04744, EC 4.2.1.17). Catalysed by enoyl-CoA hydratase: echs1; enoyl-CoA hydratase / 3-hydroxyacyl-CoA dehydrogenase / 3,2-trans-enoyl-CoA isomerase: ehhadh; enoyl-CoA hydratase / long-chain 3-hydroxyacyl-CoA dehydrogenase: hadhaa, hadhab.
15) (S)-Hydroxydecanoyl-CoA <=> 3-Oxodecanoyl-CoA. (S)-Hydroxydecanoyl-CoA + NAD+ <=> 3-Oxodecanoyl-CoA + NADH + H+ (R04743, EC 1.1.1.211, 1.1.1.35). Catalysed by 3-hydroxyacyl-CoA dehydrogenase: hadh; enoyl-CoA hydratase / 3-hydroxyacyl-CoA dehydrogenase / 3,2-trans-enoyl-CoA isomerase: ehhadh; enoyl-CoA hydratase / long-chain 3-hydroxyacyl-CoA dehydrogenase: hadhaa, hadhab.
16) 3-Oxodecanoyl-CoA <=> Octanoyl-CoA + Acetyl-CoA. Octanoyl-CoA + Acetyl-CoA <=> CoA + 3-Oxodecanoyl-CoA (R03778, EC 2.3.1.16). Catalysed by acetyl-CoA acyltransferase 2: acaa2; acetyl-CoA acyltransferase: hadhb; acetyl-CoA acyltransferase 1: acaa1.
17) Octanoyl-CoA => trans-Oct-2-enoyl-CoA. Octanoyl-CoA + FAD <=> trans-Oct-2-enoyl-CoA + FADH2 (R03777, EC 1.3.3.6, 1.3.8.7, 1.3.8.8). Catalysed by acyl-CoA oxidase: acox1, acox3; acyl-CoA dehydrogenase: acadm; long-chain-acyl-CoA dehydrogenase: acadl.
18) trans-Oct-2-enoyl-CoA <=> (S)-3-Hydroxyoctanoyl-CoA. (S)-3-Hydroxyoctanoyl-CoA <=> trans-Oct-2-enoyl-CoA + H2O (R04746, EC 4.2.1.17). Catalysed by enoyl-CoA hydratase: echs1; enoyl-CoA hydratase / 3-hydroxyacyl-CoA dehydrogenase / 3,2-trans-enoyl-CoA isomerase: ehhadh; enoyl-CoA hydratase / long-chain 3-hydroxyacyl-CoA dehydrogenase: hadhaa, hadhab.
19) (S)-3-Hydroxyoctanoyl-CoA <=> 3-Oxooctanoyl-CoA. (S)-3-Hydroxyoctanoyl-CoA + NAD+ <=> 3-Oxooctanoyl-CoA + NADH + H+ (R04745, EC 1.1.1.211, 1.1.1.35). Catalysed by 3-hydroxyacyl-CoA dehydrogenase: hadh; enoyl-CoA hydratase / 3-hydroxyacyl-CoA dehydrogenase / 3,2-trans-enoyl-CoA isomerase: ehhadh; enoyl-CoA hydratase / long-chain 3-hydroxyacyl-CoA dehydrogenase: hadhaa, hadhab.
20) 3-Oxooctanoyl-CoA <=> Hexanoyl-CoA + Acetyl-CoA. Hexanoyl-CoA + Acetyl-CoA <=> CoA + 3-Oxooctanoyl-CoA (R04747, EC 2.3.1.16). Catalysed by acetyl-CoA acyltransferase 2: acaa2; acetyl-CoA acyltransferase: hadhb; acetyl-CoA acyltransferase 1: acaa1.
21) Hexanoyl-CoA => trans-Hex-2-enoyl-CoA. Hexanoyl-CoA + FAD <=> trans-Hex-2-enoyl-CoA + FADH2 (R04751, EC 1.3.3.6, 1.3.8.1, 1.3.8.5, 1.3.8.7, 1.3.8.8). Catalysed by acyl-CoA oxidase: acox1, acox3; butyryl-CoA dehydrogenase: acads (138602051); acyl-CoA dehydrogenase: acadm; long-chain-acyl-CoA dehydrogenase: acadl; short-chain 2-methylacyl-CoA dehydrogenase: acadsb (138593589).
22) trans-Hex-2-enoyl-CoA <=> (S)-Hydroxyhexanoyl-CoA. (S)-Hydroxyhexanoyl-CoA <=> trans-Hex-2-enoyl-CoA + H2O (R04749, EC 4.2.1.17). Catalysed by enoyl-CoA hydratase: echs1; enoyl-CoA hydratase / 3-hydroxyacyl-CoA dehydrogenase / 3,2-trans-enoyl-CoA isomerase: ehhadh; enoyl-CoA hydratase / long-chain 3-hydroxyacyl-CoA dehydrogenase: hadhaa, hadhab.
23) (S)-Hydroxyhexanoyl-CoA <=> 3-Oxohexanoyl-CoA. (S)-Hydroxyhexanoyl-CoA + NAD+ <=> 3-Oxohexanoyl-CoA + NADH + H+ (R04748, EC 1.1.1.211, 1.1.1.35). Catalysed by 3-hydroxyacyl-CoA dehydrogenase: hadh; enoyl-CoA hydratase / 3-hydroxyacyl-CoA dehydrogenase / 3,2-trans-enoyl-CoA isomerase: ehhadh; enoyl-CoA hydratase / long-chain 3-hydroxyacyl-CoA dehydrogenase: hadhaa, hadhab.
24) 3-Oxohexanoyl-CoA <=> Butanoyl-CoA + Acetyl-CoA. Acetyl-CoA + Butanoyl-CoA <=> CoA + 3-Oxohexanoyl-CoA (R01177, EC 2.3.1.16, 2.3.1.9). Catalysed by acetyl-CoA C-acetyltransferase: acat2 (138585425), acat1 (138598834); acetyl-CoA acyltransferase 2: acaa2; acetyl-CoA acyltransferase: hadhb; acetyl-CoA acyltransferase 1: acaa1.
25) Butanoyl-CoA <=> Crotonoyl-CoA. Butanoyl-CoA + FAD <=> FADH2 + Crotonoyl-CoA (R01175, EC 1.3.3.6, 1.3.8.1, 1.3.8.7). Catalysed by acyl-CoA oxidase: acox1, acox3; butyryl-CoA dehydrogenase: acads; acyl-CoA dehydrogenase: acadm; short-chain 2-methylacyl-CoA dehydrogenase: acadsb.
26) Crotonoyl-CoA <=> (S)-3-Hydroxybutanoyl-CoA. (S)-3-Hydroxybutanoyl-CoA <=> Crotonoyl-CoA + H2O (R03026, EC 4.2.1.17). Catalysed by enoyl-CoA hydratase: echs1; enoyl-CoA hydratase / 3-hydroxyacyl-CoA dehydrogenase / 3,2-trans-enoyl-CoA isomerase: ehhadh; enoyl-CoA hydratase / long-chain 3-hydroxyacyl-CoA dehydrogenase: hadhaa, hadhab.
27) (S)-3-Hydroxybutanoyl-CoA <=> Acetoacetyl-CoA. (S)-3-Hydroxybutanoyl-CoA + NAD+ <=> Acetoacetyl-CoA + NADH + H+ (R01975, EC 1.1.1.35). Catalysed by 3-hydroxyacyl-CoA dehydrogenase: hadh; enoyl-CoA hydratase / 3-hydroxyacyl-CoA dehydrogenase / 3,2-trans-enoyl-CoA isomerase: ehhadh.
28) Acetoacetyl-CoA <=> Acetyl-CoA. 2 Acetyl-CoA <=> CoA + Acetoacetyl-CoA (R00238, EC 2.3.1.16, 2.3.1.9). Catalysed by acetyl-CoA C-acetyltransferase: acat2, acat1; acetyl-CoA acyltransferase 2: acaa2; acetyl-CoA acyltransferase: hadhb; acetyl-CoA acyltransferase 1: acaa1.

Reaction sequence 3
1) Acyl-CoA + Acetyl-CoA => 3-Oxoacyl-CoA. Acyl-CoA + Acetyl-CoA <=> CoA + 3-Oxoacyl-CoA (R00391, EC 2.3.1.16). Catalysed by acetyl-CoA acyltransferase 2: acaa2; acetyl-CoA acyltransferase: hadhb.
2) 3-Oxoacyl-CoA => (3S)-3-Hydroxyacyl-CoA. (3S)-3-Hydroxyacyl-CoA + NAD+ <=> 3-Oxoacyl-CoA + NADH + H+ (R01778, EC 1.1.1.211, 1.1.1.35). Catalysed by 3-hydroxyacyl-CoA dehydrogenase: hadh; enoyl-CoA hydratase / long-chain 3-hydroxyacyl-CoA dehydrogenase: hadhaa, hadhab.
3) (3S)-3-Hydroxyacyl-CoA => trans-2,3-Dehydroacyl-CoA. (3S)-3-Hydroxyacyl-CoA <=> trans-2,3-Dehydroacyl-CoA + H2O (R02685, EC 4.2.1.17). Catalysed by enoyl-CoA hydratase: echs1; enoyl-CoA hydratase / long-chain 3-hydroxyacyl-CoA dehydrogenase: hadhaa, hadhab.
4) trans-2,3-Dehydroacyl-CoA => Acyl-CoA. Acyl-CoA + NADP+ <=> trans-2,3-Dehydroacyl-CoA + NADPH + H+ (R07162, EC 1.3.1.38). Catalysed by mitochondrial enoyl-[acyl-carrier protein] reductase / trans-2-enoyl-CoA reductase: mecr.
5) From the substrate of step 1: Butanoyl-CoA + Acetyl-CoA <=> 3-Oxohexanoyl-CoA. Reaction R01177 (acat2, acat1, acaa2, hadhb, acaa1), as in step 24 of reaction sequence 2.
6) 3-Oxohexanoyl-CoA <=> (S)-Hydroxyhexanoyl-CoA. Reaction R04748 (hadh, ehhadh, hadhaa, hadhab), as in step 23 of reaction sequence 2.
7) (S)-Hydroxyhexanoyl-CoA <=> trans-Hex-2-enoyl-CoA. Reaction R04749 (echs1, ehhadh, hadhaa, hadhab), as in step 22 of reaction sequence 2.
8) trans-Hex-2-enoyl-CoA => Hexanoyl-CoA. trans-Hex-2-enoyl-CoA + NADPH + H+ <=> Hexanoyl-CoA + NADP+ (R06985, EC 1.3.1.38). Catalysed by mitochondrial enoyl-[acyl-carrier protein] reductase / trans-2-enoyl-CoA reductase: mecr.
9) Hexanoyl-CoA + Acetyl-CoA <=> 3-Oxooctanoyl-CoA. Reaction R04747 (acaa2, hadhb, acaa1), as in step 20 of reaction sequence 2.
10) 3-Oxooctanoyl-CoA <=> (S)-3-Hydroxyoctanoyl-CoA. Reaction R04745 (hadh, ehhadh, hadhaa, hadhab), as in step 19 of reaction sequence 2.
11) (S)-3-Hydroxyoctanoyl-CoA <=> trans-Oct-2-enoyl-CoA. Reaction R04746 (echs1, ehhadh, hadhaa, hadhab), as in step 18 of reaction sequence 2.
12) trans-Oct-2-enoyl-CoA => Octanoyl-CoA. Octanoyl-CoA + NADP+ <=> trans-Oct-2-enoyl-CoA + NADPH + H+ (R03776, EC 1.3.1.38). Catalysed by mitochondrial enoyl-[acyl-carrier protein] reductase / trans-2-enoyl-CoA reductase: mecr.
13) Octanoyl-CoA + Acetyl-CoA <=> 3-Oxodecanoyl-CoA. Reaction R03778 (acaa2, hadhb, acaa1), as in step 16 of reaction sequence 2.
14) 3-Oxodecanoyl-CoA <=> (S)-Hydroxydecanoyl-CoA. Reaction R04743 (hadh, ehhadh, hadhaa, hadhab), as in step 15 of reaction sequence 2.
15) (S)-Hydroxydecanoyl-CoA <=> trans-Dec-2-enoyl-CoA. Reaction R04744 (echs1, ehhadh, hadhaa, hadhab), as in step 14 of reaction sequence 2.
16) trans-Dec-2-enoyl-CoA => Decanoyl-CoA. Decanoyl-CoA + NADP+ <=> trans-Dec-2-enoyl-CoA + NADPH + H+ (R04753, EC 1.3.1.38). Catalysed by mitochondrial enoyl-[acyl-carrier protein] reductase / trans-2-enoyl-CoA reductase: mecr.
17) Decanoyl-CoA + Acetyl-CoA <=> 3-Oxododecanoyl-CoA. Reaction R04742 (acaa2, hadhb, acaa1), as in step 12 of reaction sequence 2.
18) 3-Oxododecanoyl-CoA <=> (S)-3-Hydroxydodecanoyl-CoA. Reaction R04741 (hadh, ehhadh, hadhaa, hadhab), as in step 11 of reaction sequence 2.
19) (S)-3-Hydroxydodecanoyl-CoA <=> 2-trans-Dodecenoyl-CoA. Reaction R04170 (echs1, ehhadh, hadhaa, hadhab), as in step 10 of reaction sequence 2.
20) 2-trans-Dodecenoyl-CoA => Lauroyl-CoA. Lauroyl-CoA + NADP+ <=> 2-trans-Dodecenoyl-CoA + NADPH + H+ (R03856, EC 1.3.1.38). Catalysed by mitochondrial enoyl-[acyl-carrier protein] reductase / trans-2-enoyl-CoA reductase: mecr.
21) Lauroyl-CoA + Acetyl-CoA <=> 3-Oxotetradecanoyl-CoA. Reaction R03858 (acaa2, hadhb, acaa1), as in step 8 of reaction sequence 2.
22) 3-Oxotetradecanoyl-CoA <=> (S)-3-Hydroxytetradecanoyl-CoA. Reaction R04739 (hadh, ehhadh, hadhaa, hadhab), as in step 7 of reaction sequence 2.
23) (S)-3-Hydroxytetradecanoyl-CoA <=> trans-Tetradec-2-enoyl-CoA. Reaction R04740 (echs1, ehhadh, hadhaa, hadhab), as in step 6 of reaction sequence 2.
24) trans-Tetradec-2-enoyl-CoA => Tetradecanoyl-CoA. Tetradecanoyl-CoA + NADP+ <=> trans-Tetradec-2-enoyl-CoA + NADPH + H+ (R03989, EC 1.3.1.38). Catalysed by mitochondrial enoyl-[acyl-carrier protein] reductase / trans-2-enoyl-CoA reductase: mecr.
25) Tetradecanoyl-CoA + Acetyl-CoA <=> 3-Oxopalmitoyl-CoA. Reaction R03991 (acaa2, hadhb, acaa1), as in step 4 of reaction sequence 2.
26) 3-Oxopalmitoyl-CoA <=> (S)-3-Hydroxyhexadecanoyl-CoA. Reaction R04737 (hadh, ehhadh, hadhaa, hadhab), as in step 3 of reaction sequence 2.
27) (S)-3-Hydroxyhexadecanoyl-CoA <=> trans-Hexadec-2-enoyl-CoA. Reaction R04738 (echs1, ehhadh, hadhaa, hadhab), as in step 2 of reaction sequence 2.
28) trans-Hexadec-2-enoyl-CoA => Palmitoyl-CoA. Palmitoyl-CoA + NADP+ <=> trans-Hexadec-2-enoyl-CoA + NADPH + H+ (R01278, EC 1.3.1.38). Catalysed by mitochondrial enoyl-[acyl-carrier protein] reductase / trans-2-enoyl-CoA reductase: mecr.

Reaction sequence 4
1) (6Z,9Z,12Z,15Z,18Z,21Z)-Tetracosahexaenoyl-CoA => (2E,6Z,9Z,12Z,15Z,18Z,21Z)-Tetracosaheptaenoyl-CoA. (6Z,9Z,12Z,15Z,18Z,21Z)-Tetracosahexaenoyl-CoA + Oxygen <=> (2E,6Z,9Z,12Z,15Z,18Z,21Z)-Tetracosaheptaenoyl-CoA + Hydrogen peroxide (R07934, EC 1.3.3.6). Catalysed by acyl-CoA oxidase: acox1, acox3.
2) (2E,6Z,9Z,12Z,15Z,18Z,21Z)-Tetracosaheptaenoyl-CoA => (3R,6Z,9Z,12Z,15Z,18Z,21Z)-3-Hydroxytetracosahexaenoyl-CoA. (3R,6Z,9Z,12Z,15Z,18Z,21Z)-3-Hydroxytetracosahexaenoyl-CoA <=> (2E,6Z,9Z,12Z,15Z,18Z,21Z)-Tetracosaheptaenoyl-CoA + H2O (R07935, EC 4.2.1.119). Catalysed by (3R)-3-hydroxyacyl-CoA dehydrogenase / 3a,7a,12a-trihydroxy-5b-cholest-24-enoyl-CoA hydratase / enoyl-CoA hydratase 2: hsd17b4 (138610503).
3) (3R,6Z,9Z,12Z,15Z,18Z,21Z)-3-Hydroxytetracosahexaenoyl-CoA => (6Z,9Z,12Z,15Z,18Z,21Z)-3-Oxotetracosahexaenoyl-CoA. (3R,6Z,9Z,12Z,15Z,18Z,21Z)-3-Hydroxytetracosahexaenoyl-CoA + NAD+ <=> (6Z,9Z,12Z,15Z,18Z,21Z)-3-Oxotetracosahexaenoyl-CoA + NADH + H+ (R07936, EC 1.1.1.-). Catalysed by (3R)-3-hydroxyacyl-CoA dehydrogenase / 3a,7a,12a-trihydroxy-5b-cholest-24-enoyl-CoA hydratase / enoyl-CoA hydratase 2: hsd17b4.
4) (6Z,9Z,12Z,15Z,18Z,21Z)-3-Oxotetracosahexaenoyl-CoA => (4Z,7Z,10Z,13Z,16Z,19Z)-Docosahexaenoyl-CoA. (4Z,7Z,10Z,13Z,16Z,19Z)-Docosahexaenoyl-CoA + Acetyl-CoA <=> CoA + (6Z,9Z,12Z,15Z,18Z,21Z)-3-Oxotetracosahexaenoyl-CoA (R07937, EC 2.3.1.16, 2.3.1.176). Catalysed by acetyl-CoA acyltransferase 1: acaa1; sterol carrier protein 2: scp2a (138611775).
5) New starting compound: (6Z,9Z,12Z,15Z,18Z)-Tetracosapentaenoyl-CoA => (2E,6Z,9Z,12Z,15Z,18Z)-Tetracosahexaenoyl-CoA. (6Z,9Z,12Z,15Z,18Z)-Tetracosapentaenoyl-CoA + Oxygen <=> (2E,6Z,9Z,12Z,15Z,18Z)-Tetracosahexaenoyl-CoA + Hydrogen peroxide (R07950, EC 1.3.3.6). Catalysed by acyl-CoA oxidase: acox1, acox3.
6) (2E,6Z,9Z,12Z,15Z,18Z)-Tetracosahexaenoyl-CoA => (3R,6Z,9Z,12Z,15Z,18Z)-3-Hydroxytetracosapentaenoyl-CoA. (3R,6Z,9Z,12Z,15Z,18Z)-3-Hydroxytetracosapentaenoyl-CoA <=> (2E,6Z,9Z,12Z,15Z,18Z)-Tetracosahexaenoyl-CoA + H2O (R07951, EC 4.2.1.119). Catalysed by (3R)-3-hydroxyacyl-CoA dehydrogenase / 3a,7a,12a-trihydroxy-5b-cholest-24-enoyl-CoA hydratase / enoyl-CoA hydratase 2: hsd17b4.
7) (3R,6Z,9Z,12Z,15Z,18Z)-3-Hydroxytetracosapentaenoyl-CoA => (6Z,9Z,12Z,15Z,18Z)-3-Oxotetracosapentaenoyl-CoA. (3R,6Z,9Z,12Z,15Z,18Z)-3-Hydroxytetracosapentaenoyl-CoA + NAD+ <=> (6Z,9Z,12Z,15Z,18Z)-3-Oxotetracosapentaenoyl-CoA + NADH + H+ (R07952, EC 1.1.1.-). Catalysed by (3R)-3-hydroxyacyl-CoA dehydrogenase / 3a,7a,12a-trihydroxy-5b-cholest-24-enoyl-CoA hydratase / enoyl-CoA hydratase 2: hsd17b4.
8) (6Z,9Z,12Z,15Z,18Z)-3-Oxotetracosapentaenoyl-CoA => (4Z,7Z,10Z,13Z,16Z)-Docosapentaenoyl-CoA. (4Z,7Z,10Z,13Z,16Z)-Docosapentaenoyl-CoA + Acetyl-CoA <=> CoA + (6Z,9Z,12Z,15Z,18Z)-3-Oxotetracosapentaenoyl-CoA (R07953, EC 2.3.1.16, 2.3.1.176). Catalysed by acetyl-CoA acyltransferase 1: acaa1; sterol carrier protein 2: scp2a.

Reaction sequence 5
1) Acetyl-CoA => Malonyl-CoA. ATP + Acetyl-CoA + HCO3- <=> ADP + Orthophosphate + Malonyl-CoA (R00742, EC 6.4.1.2). Catalysed by acetyl-CoA carboxylase / biotin carboxylase 1: acaca (138603497).
2) Malonyl-CoA => Malonyl-[acyl-carrier protein]. Malonyl-CoA + Acyl-carrier protein <=> CoA + Malonyl-[acyl-carrier protein] (R01626, EC 2.3.1.39, 2.3.1.85). Catalysed by [acyl-carrier-protein] S-malonyltransferase: mcat (138599715); fatty acid synthase, animal type: fasn.
3) From the substrate of step 1: Acetyl-CoA => Acetyl-[acyl-carrier protein]. Acetyl-CoA + Acyl-carrier protein <=> CoA + Acetyl-[acyl-carrier protein] (R01624, EC 2.3.1.85). Catalysed by fatty acid synthase, animal type: fasn.
4) Acetyl-[acyl-carrier protein] + Malonyl-[acyl-carrier protein] => Acetoacetyl-[acp]. Reaction R04355 (fasn, oxsm), as in step 1 of reaction sequence 1.

Further reactions
- Hexadecanoic acid => Palmitoyl-CoA. ATP + Hexadecanoic acid + CoA <=> AMP + Palmitoyl-CoA + Diphosphate (R01280, EC 6.2.1.3). Catalysed by long-chain-fatty-acid---CoA ligase: acsl5 (138593132), acsl1a (138594222), acsl6 (138594550), 138597923, acsl4a (138598001), acsl3a (138604590), acsl2 (138610857), acsl3b (138611714); long-chain-fatty-acid---CoA ligase: acsbg2 (138607603), 138610864.
- Hexadecanoyl-[acp] => Hexadecanoic acid. Hexadecanoyl-[acp] + H2O <=> Acyl-carrier protein + Hexadecanoic acid (R01706, EC 2.3.1.85). Catalysed by fatty acid synthase, animal type: fasn.
- Hexadecanoyl-[acp] => 3-Oxostearoyl-[acp]. Hexadecanoyl-[acp] + Malonyl-[acyl-carrier protein] <=> 3-Oxostearoyl-[acp] + Acyl-carrier protein + CO2 (R07762, EC 2.3.1.179). Catalysed by 3-oxoacyl-[acyl-carrier-protein] synthase II: oxsm.
- Palmitoyl-CoA => Hexadecanoic acid. Palmitoyl-CoA + H2O <=> CoA + Hexadecanoic acid (R01274, EC 3.1.2.22). Catalysed by palmitoyl-protein thioesterase: 138583630, ppt1 (138608409), ppt2b (138608794).
- 3-Oxostearoyl-CoA => 3-Hydroxyoctadecanoyl-CoA. 3-Oxostearoyl-CoA + NADPH + H+ <=> 3-Hydroxyoctadecanoyl-CoA + NADP+ (R07759, EC 1.1.1.330). Catalysed by 17beta-estradiol 17-dehydrogenase / very-long-chain 3-oxoacyl-CoA reductase: hsd17b12b (138585587), hsd20b2 (138598190), hsd17b12a (138613464).
- 3-Hydroxyoctadecanoyl-CoA => (2E)-Octadecenoyl-CoA. 3-Hydroxyoctadecanoyl-CoA <=> (2E)-Octadecenoyl-CoA + H2O (R07760, EC 4.2.1.134). Catalysed by very-long-chain (3R)-3-hydroxyacyl-CoA dehydratase: 138589993, hacd2 (138592247), hacd1 (138595933), hacd4 (138600949), hacd3 (138613147).
- (2E)-Octadecenoyl-CoA => Stearoyl-CoA. (2E)-Octadecenoyl-CoA + NADPH + H+ <=> Stearoyl-CoA + NADP+ (R07761, EC 1.3.1.93). Catalysed by very-long-chain enoyl-CoA reductase: tecrb (138594485), tecrl2a (138595792), tecra (138602823).
- Links Stearoyl-CoA and Oleoyl-CoA. Stearoyl-CoA + 2 Ferrocytochrome b5 + Oxygen + 2 H+ <=> Oleoyl-CoA + 2 Ferricytochrome b5 + 2 H2O (R02222, EC 1.14.19.1). Catalysed by stearoyl-CoA desaturase (Delta-9 desaturase): scdb (138588426), scd (138593183).
- Linoleoyl-CoA => gamma-Linolenoyl-CoA. Linoleoyl-CoA + 2 Ferrocytochrome b5 + Oxygen + 2 H+ <=> gamma-Linolenoyl-CoA + 2 Ferricytochrome b5 + 2 H2O (R03814, EC 1.14.19.3). Catalysed by acyl-CoA 6-desaturase (Delta-6 desaturase): fads2 (138613209).
- (9Z,12Z,15Z)-Octadecatrienoyl-CoA => (6Z,9Z,12Z,15Z)-Octadecatetraenoyl-CoA. (9Z,12Z,15Z)-Octadecatrienoyl-CoA + 2 Ferrocytochrome b5 + Oxygen + 2 H+ <=> (6Z,9Z,12Z,15Z)-Octadecatetraenoyl-CoA + 2 Ferricytochrome b5 + 2 H2O (R07933, EC 1.14.19.3). Catalysed by acyl-CoA 6-desaturase (Delta-6 desaturase): fads2.
- Oleoyl-CoA => (6Z,9Z)-Octadecadienoyl-CoA. Oleoyl-CoA + 2 Ferrocytochrome b5 + Oxygen + 2 H+ <=> (6Z,9Z)-Octadecadienoyl-CoA + 2 Ferricytochrome b5 + 2 H2O (R12167, EC 1.14.19.3). Catalysed by acyl-CoA 6-desaturase (Delta-6 desaturase): fads2.
- L-Palmitoylcarnitine => Palmitoyl-CoA. Palmitoyl-CoA + L-Carnitine <=> CoA + L-Palmitoylcarnitine (R01923, EC 2.3.1.21). Catalysed by carnitine O-palmitoyltransferase 1, liver isoform: 138593048, cpt1a2b (138603208), cpt1ab (138612652), cpt1b (138613443); carnitine O-palmitoyltransferase 2: cpt2 (138607480).
- (9Z,12Z,15Z,18Z,21Z)-Tetracosapentaenoyl-CoA => (6Z,9Z,12Z,15Z,18Z,21Z)-Tetracosahexaenoyl-CoA. (9Z,12Z,15Z,18Z,21Z)-Tetracosapentaenoyl-CoA + 2 Ferrocytochrome b5 + Oxygen + 2 H+ <=> (6Z,9Z,12Z,15Z,18Z,21Z)-Tetracosahexaenoyl-CoA + 2 Ferricytochrome b5 + 2 H2O (R11110, EC 1.14.19.3). Catalysed by acyl-CoA 6-desaturase (Delta-6 desaturase): fads2.
- (9Z,12Z,15Z,18Z)-Tetracosatetraenoyl-CoA => (6Z,9Z,12Z,15Z,18Z)-Tetracosapentaenoyl-CoA. (9Z,12Z,15Z,18Z)-Tetracosatetraenoyl-CoA + 2 Ferrocytochrome b5 + Oxygen + 2 H+ <=> (6Z,9Z,12Z,15Z,18Z)-Tetracosapentaenoyl-CoA + 2 Ferricytochrome b5 + 2 H2O (R11111, EC 1.14.19.3). Catalysed by acyl-CoA 6-desaturase (Delta-6 desaturase): fads2.
- Icosenoyl-CoA => (8Z,11Z)-Icosadienoyl-CoA. Icosenoyl-CoA + 2 Ferrocytochrome b5 + Oxygen + 2 H+ <=> (8Z,11Z)-Icosadienoyl-CoA + 2 Ferricytochrome b5 + 2 H2O (R12168, EC 1.14.19.3). Catalysed by acyl-CoA 6-desaturase (Delta-6 desaturase): fads2.
- (11Z,14Z,17Z)-Icosatrienoyl-CoA => (8Z,11Z,14Z,17Z)-Icosatetraenoyl-CoA. (11Z,14Z,17Z)-Icosatrienoyl-CoA + 2 Ferrocytochrome b5 + Oxygen + 2 H+ <=> (8Z,11Z,14Z,17Z)-Icosatetraenoyl-CoA + 2 Ferricytochrome b5 + 2 H2O (R12170, EC 1.14.19.3). Catalysed by acyl-CoA 6-desaturase (Delta-6 desaturase): fads2.
- (11Z,14Z)-Icosadienoyl-CoA => 8,11,14-Eicosatrienoyl-CoA. (11Z,14Z)-Icosadienoyl-CoA + 2 Ferrocytochrome b5 + Oxygen + 2 H+ <=> 8,11,14-Eicosatrienoyl-CoA + 2 Ferricytochrome b5 + 2 H2O (R12171, EC 1.14.19.3). Catalysed by acyl-CoA 6-desaturase (Delta-6 desaturase): fads2.
- Malonate => Malonyl-CoA. ATP + Malonate + CoA <=> AMP + Diphosphate + Malonyl-CoA (R12300, EC 6.2.1.76, 6.2.1.-). Catalysed by malonyl-CoA/methylmalonyl-CoA synthetase: acsf3 (138586273).

Other genes on the map
- elovl5 (138588193): elongation of very long chain fatty acids protein 5 [K10244; EC 2.3.1.199]
- elovl1b (138607083): elongation of very long chain fatty acids protein 1 [K10247; EC 2.3.1.199]
- elovl1a (138611346): elongation of very long chain fatty acids protein 1 [K10247; EC 2.3.1.199]
- elovl4a (138583575): elongation of very long chain fatty acids protein 4 [K10249; EC 2.3.1.199]
- elovl8b (138607048): elongation of very long chain fatty acids protein 4 [K10249; EC 2.3.1.199]
- elovl8a (138611594): elongation of very long chain fatty acids protein 4 [K10249; EC 2.3.1.199]
- elovl4b (138612482): elongation of very long chain fatty acids protein 4 [K10249; EC 2.3.1.199]
- elovl7a (138609792): elongation of very long chain fatty acids protein 7 [K10250; EC 2.3.1.199]
- hsd17b8 (138609169): 17beta-estradiol 17-dehydrogenase / 3alpha(17beta)-hydroxysteroid dehydrogenase (NAD+) / 3-oxoacyl-[acyl-carrier protein] reductase alpha subunit [K13370; EC 1.1.1.62, 1.1.1.239]

The pathway described above: Fatty acid metabolism - Semicossyphus pulcher (California sheephead)
KEGG pathway spul01212
Class: Pathway map

Modules complete in this genome
- beta-Oxidation, acyl-CoA synthesis (M00086)
- Fatty acid elongation in endoplasmic reticulum (M00415)
- Fatty acid biosynthesis, initiation (M00082)
- Fatty acid biosynthesis, elongation (M00083)
- Fatty acid elongation in mitochondria (M00085)
- beta-Oxidation (M00087)
- beta-Oxidation, peroxisome, VLCFA (M00861)
